A KEGG organism pathway
Organism: Streptomyces secundicynarae (Prokaryotes > Bacteria > Actinomycetota > Streptomyces)
The steps and any description are KEGG's general ones. This genome's genes are matched to them by orthology.
Only part of this genome's gene assignments is listed here.

[Reaction sequence 1]
1) beta-D-Glucose 6-phosphate <=> D-Glucono-1,5-lactone 6-phosphate. beta-D-Glucose 6-phosphate + NADP+ <=> D-Glucono-1,5-lactone 6-phosphate + NADPH + H+ (R02736, EC 1.1.1.363, 1.1.1.49). Catalysed by glucose-6-phosphate 1-dehydrogenase: zwf (ABZO29_09380), zwf (ABZO29_33915). Alternatively: beta-D-Glucose 6-phosphate + NAD+ <=> D-Glucono-1,5-lactone 6-phosphate + NADH + H+ (R10907, EC 1.1.1.363). Catalysed by glucose-6-phosphate 1-dehydrogenase: zwf.
2) D-Glucono-1,5-lactone 6-phosphate <=> 6-Phospho-D-gluconate. D-Glucono-1,5-lactone 6-phosphate + H2O <=> 6-Phospho-D-gluconate (R02035, EC 3.1.1.31). Catalysed by 6-phosphogluconolactonase: pgl (ABZO29_33905).
3) 6-Phospho-D-gluconate <=> D-Ribulose 5-phosphate. 6-Phospho-D-gluconate + NADP+ <=> D-Ribulose 5-phosphate + CO2 + NADPH + H+ (R01528, EC 1.1.1.44). Catalysed by 6-phosphogluconate dehydrogenase: gndA (ABZO29_07235), gnd (ABZO29_09395), gnd (ABZO29_22440). Alternatively: 6-Phospho-D-gluconate + NAD+ <=> D-Ribulose 5-phosphate + CO2 + NADH + H+ (R10221, EC 1.1.1.343). Catalysed by 6-phosphogluconate dehydrogenase: gndA, gnd.

[Reaction sequence 2 (genes listed for only part of it)]
1) Sulfate <=> Adenylyl sulfate. ATP + Sulfate <=> Diphosphate + Adenylyl sulfate (R00529, EC 2.7.7.4). Catalysed by sulfate adenylyltransferase subunit 2: cysD (ABZO29_11930), cysD (ABZO29_30335).
2) Adenylyl sulfate <=> 3'-Phosphoadenylyl sulfate. ATP + Adenylyl sulfate <=> ADP + 3'-Phosphoadenylyl sulfate (R00509, EC 2.7.1.25). Catalysed by adenylylsulfate kinase: cysC (ABZO29_11925).
3) 3'-Phosphoadenylyl sulfate <=> Sulfite. Reaction R02021.
4) Sulfite <=> Hydrogen sulfide. Reaction R00858 or R00859.

[Reaction sequence 3 (genes listed for only part of it)]
1) Nitrate <=> Nitrite. Nitrite + Acceptor + H2O <=> Nitrate + Reduced acceptor (R00798, EC 1.7.99.-). Catalysed by assimilatory nitrate reductase electron transfer subunit: ABZO29_29575; nitrate reductase / nitrite oxidoreductase, beta subunit: narH (ABZO29_10990), narH (ABZO29_11050); nitrate reductase gamma subunit: narI (ABZO29_10980), narI (ABZO29_11060). Alternatively: Nitrate + Hydroquinone <=> Nitrite + Quinone + H2O (R09497, EC 1.7.5.1). Catalysed by nitrate reductase / nitrite oxidoreductase, beta subunit: narH; nitrate reductase gamma subunit: narI.
2) Nitrite <=> Ammonia. Reaction R00787 or R05712.

[Reaction sequence 4 (genes listed for only part of it)]
1) beta-D-Glucose 6-phosphate <=> D-Glucono-1,5-lactone 6-phosphate. Reaction R02736 (zwf), as in step 1 of reaction sequence 1. Alternatively: Reaction R10907 (zwf), as in step 1 of reaction sequence 1.
2) D-Glucono-1,5-lactone 6-phosphate <=> 6-Phospho-D-gluconate. Reaction R02035 (pgl), as in step 2 of reaction sequence 1.
3) 6-Phospho-D-gluconate <=> D-Ribulose 5-phosphate. Reaction R01528 (gndA, gnd), as in step 3 of reaction sequence 1. Alternatively: Reaction R10221 (gndA, gnd), as in step 3 of reaction sequence 1.
4) D-Ribulose 5-phosphate <=> D-Xylulose 5-phosphate. Reaction R01529.
5) From the product of step 3: D-Ribulose 5-phosphate <=> D-Ribose 5-phosphate. D-Ribose 5-phosphate <=> D-Ribulose 5-phosphate (R01056, EC 5.3.1.6). Catalysed by ribose 5-phosphate isomerase B: ABZO29_40820.
6) D-Ribose 5-phosphate + D-Xylulose 5-phosphate <=> Sedoheptulose 7-phosphate + D-Glyceraldehyde 3-phosphate. Reaction R01641.
7) Sedoheptulose 7-phosphate + D-Glyceraldehyde 3-phosphate <=> D-Erythrose 4-phosphate + D-Fructose 6-phosphate (R08575, EC 2.2.1.2). Catalysed by transaldolase: tal (ABZO29_09375), tal (ABZO29_33920).
8) D-Erythrose 4-phosphate + D-Xylulose 5-phosphate <=> D-Fructose 6-phosphate + D-Glyceraldehyde 3-phosphate. Reaction R01067.
9) D-Fructose 6-phosphate <=> alpha-D-Glucose 6-phosphate. alpha-D-Glucose 6-phosphate <=> D-Fructose 6-phosphate (R13199, EC 5.3.1.9). Catalysed by glucose-6-phosphate isomerase: pgi (ABZO29_09390), pgi (ABZO29_33860).
10) alpha-D-Glucose 6-phosphate <=> beta-D-Glucose 6-phosphate (R02739, EC 5.3.1.9). Catalysed by glucose-6-phosphate isomerase: pgi.

[Reaction sequence 5 (genes listed for only part of it)]
1) trans-Cinnamate <=> cis-3-(3-Carboxyethenyl)-3,5-cyclohexadiene-1,2-diol. trans-Cinnamate + Oxygen + NADH + H+ <=> cis-3-(3-Carboxyethenyl)-3,5-cyclohexadiene-1,2-diol + NAD+ (R06783, EC 1.14.12.19). Catalysed by 3-phenylpropionate/trans-cinnamate dioxygenase ferredoxin component: ABZO29_39910.
2) cis-3-(3-Carboxyethenyl)-3,5-cyclohexadiene-1,2-diol <=> trans-2,3-Dihydroxycinnamate. cis-3-(3-Carboxyethenyl)-3,5-cyclohexadiene-1,2-diol + NAD+ <=> trans-2,3-Dihydroxycinnamate + NADH + H+ (R06785, EC 1.3.1.87). Catalysed by 2,3-dihydroxy-2,3-dihydrophenylpropionate dehydrogenase: hcaB (ABZO29_43100).
3) From the substrate of step 1: trans-Cinnamate => trans-3-Hydroxycinnamate. Reaction R06781.
4) trans-3-Hydroxycinnamate <=> trans-2,3-Dihydroxycinnamate. Reaction R06787.
5) trans-2,3-Dihydroxycinnamate <=> 2-Hydroxy-6-ketononatrienedioate. trans-2,3-Dihydroxycinnamate + Oxygen <=> 2-Hydroxy-6-ketononatrienedioate (R06788, EC 1.13.11.16). Catalysed by 2,3-dihydroxyphenylpropionate 1,2-dioxygenase: ABZO29_43120.
6) 2-Hydroxy-6-ketononatrienedioate <=> 2-Hydroxy-2,4-pentadienoate. 2-Hydroxy-6-ketononatrienedioate + H2O <=> 2-Hydroxy-2,4-pentadienoate + Fumarate (R06789, EC 3.7.1.14). Catalysed by 2-hydroxy-6-oxonona-2,4-dienedioate hydrolase: ABZO29_43095.
7) 2-Hydroxy-2,4-pentadienoate <=> 4-Hydroxy-2-oxopentanoate. Reaction R02601.
8) 4-Hydroxy-2-oxopentanoate <=> Acetaldehyde. Acetaldehyde + Pyruvate <=> 4-Hydroxy-2-oxopentanoate (R00750, EC 4.1.3.39). Catalysed by 4-hydroxy 2-oxovalerate aldolase: dmpG (ABZO29_03075), dmpG (ABZO29_43135).
9) Acetaldehyde <=> Acetyl-CoA. Acetaldehyde + CoA + NAD+ <=> Acetyl-CoA + NADH + H+ (R00228, EC 1.2.1.10). Catalysed by acetaldehyde dehydrogenase / alcohol dehydrogenase: adhE (ABZO29_11110).

[Reaction sequence 6 (genes listed for only part of it)]
1) Phosphoenolpyruvate <=> Oxaloacetate. Orthophosphate + Oxaloacetate <=> H2O + Phosphoenolpyruvate + CO2 (R00345, EC 4.1.1.31). Catalysed by phosphoenolpyruvate carboxylase: ppc (ABZO29_25885).
2) Oxaloacetate <=> (S)-Malate. Reaction R00343.
3) (S)-Malate <=> Pyruvate + CO2. Reaction R00216.
4) Pyruvate <=> Phosphoenolpyruvate. ATP + Pyruvate + Orthophosphate <=> AMP + Phosphoenolpyruvate + Diphosphate (R00206, EC 2.7.9.1). Catalysed by pyruvate, orthophosphate dikinase: ppdK (ABZO29_29510).

[Further reactions]
Acetoacetyl-CoA <=> Acetyl-CoA. 2 Acetyl-CoA <=> CoA + Acetoacetyl-CoA (R00238, EC 2.3.1.16). Catalysed by acetyl-CoA acyltransferase: ABZO29_37960.
2-Hydroxymuconate semialdehyde <=> 2-Hydroxymuconate. 2-Hydroxymuconate semialdehyde + NAD+ + H2O <=> 2-Hydroxymuconate + NADH + H+ (R02762, EC 1.2.1.85). Catalysed by aminomuconate-semialdehyde/2-hydroxymuconate-6-semialdehyde dehydrogenase: ABZO29_39005.
2-Hydroxy-5-methyl-cis,cis-muconic semialdehyde <=> 2-Hydroxy-5-methyl-cis,cis-muconate. 2-Hydroxy-5-methyl-cis,cis-muconic semialdehyde + NAD+ + H2O <=> 2-Hydroxy-5-methyl-cis,cis-muconate + NADH + H+ (R05353, EC 1.2.1.85). Catalysed by aminomuconate-semialdehyde/2-hydroxymuconate-6-semialdehyde dehydrogenase: ABZO29_39005.
Acetyl-CoA <=> Pyruvate. 2 Reduced ferredoxin + Acetyl-CoA + CO2 + 2 H+ <=> 2 Oxidized ferredoxin + Pyruvate + CoA (R01196, EC 1.2.7.11). Catalysed by 2-oxoglutarate/2-oxoacid ferredoxin oxidoreductase subunit beta: ABZO29_19095.
Succinate <=> Succinyl-CoA. ATP + Succinate + CoA <=> ADP + Orthophosphate + Succinyl-CoA (R00405, EC 6.2.1.5). Catalysed by succinyl-CoA synthetase alpha subunit: sucD (ABZO29_18165); succinyl-CoA synthetase beta subunit: sucC (ABZO29_18170).
Succinyl-CoA <=> 2-Oxoglutarate. 2 Reduced ferredoxin + Succinyl-CoA + CO2 + 2 H+ <=> 2 Oxidized ferredoxin + 2-Oxoglutarate + CoA (R01197, EC 1.2.7.11, 1.2.7.3). Catalysed by 2-oxoglutarate/2-oxoacid ferredoxin oxidoreductase subunit beta: ABZO29_19095.
2-Oxoglutarate <=> L-Glutamate. L-Glutamate + NADP+ + H2O <=> 2-Oxoglutarate + Ammonia + NADPH + H+ (R00248, EC 1.4.1.13, 1.4.1.4). Catalysed by glutamate dehydrogenase (NADP+): gdhA (ABZO29_42915); glutamate synthase (NADPH) large chain: gltB (ABZO29_33235); glutamate synthase (NADPH) small chain: ABZO29_33240.
D-Glyceraldehyde 3-phosphate <=> Glycerone phosphate (R01015, EC 5.3.1.1). Catalysed by triosephosphate isomerase (TIM): tpiA (ABZO29_33845).
D-Fructose 1,6-bisphosphate <=> D-Fructose 6-phosphate. D-Fructose 1,6-bisphosphate + H2O <=> D-Fructose 6-phosphate + Orthophosphate (R00762, EC 3.1.3.11). Catalysed by fructose-1,6-bisphosphatase II: glpX (ABZO29_17025).
5-Aminopentanoate <=> 5-Oxopentanoate. 5-Aminopentanoate + 2-Oxoglutarate <=> 5-Oxopentanoate + L-Glutamate (R02274, EC 2.6.1.48). Catalysed by 4-aminobutyrate aminotransferase / (S)-3-amino-2-methylpropionate transaminase / 5-aminovalerate transaminase: gabT (ABZO29_14010).
(S)-2-Hydroxyglutarate <=> 2-Oxoglutarate. (S)-2-Hydroxyglutarate + Quinone <=> 2-Oxoglutarate + Hydroquinone (R12217, EC 1.1.5.13). Catalysed by (S)-2-hydroxyglutarate dehydrogenase: lhgO (ABZO29_23540).
2-Phospho-D-glycerate <=> Phosphoenolpyruvate. 2-Phospho-D-glycerate <=> Phosphoenolpyruvate + H2O (R00658, EC 4.2.1.11). Catalysed by enolase 1/2/3: eno (ABZO29_26055), eno (ABZO29_39745).
Phenylacetic acid <=> Phenylacetyl-CoA. ATP + Phenylacetic acid + CoA <=> AMP + Diphosphate + Phenylacetyl-CoA (R02539, EC 6.2.1.30). Catalysed by phenylacetate-CoA ligase: paaK (ABZO29_09830).
Phenylacetyl-CoA <=> 2-(1,2-Epoxy-1,2-dihydrophenyl)acetyl-CoA. Phenylacetyl-CoA + Oxygen + NADPH + H+ <=> 2-(1,2-Epoxy-1,2-dihydrophenyl)acetyl-CoA + H2O + NADP+ (R09838, EC 1.14.13.149). Catalysed by ring-1,2-phenylacetyl-CoA epoxidase subunit PaaA: paaA (ABZO29_09795), paaA (ABZO29_40495); ring-1,2-phenylacetyl-CoA epoxidase subunit PaaB: paaB (ABZO29_09790), paaB (ABZO29_40500); ring-1,2-phenylacetyl-CoA epoxidase subunit PaaC: paaC (ABZO29_09785), paaC (ABZO29_40505); ring-1,2-phenylacetyl-CoA epoxidase subunit PaaD: paaD (ABZO29_09780), paaD (ABZO29_40510); ring-1,2-phenylacetyl-CoA epoxidase subunit PaaE: paaE (ABZO29_09775), paaE (ABZO29_40515).
3-Oxoadipyl-CoA <=> Succinyl-CoA. Succinyl-CoA + Acetyl-CoA <=> CoA + 3-Oxoadipyl-CoA (R00829, EC 2.3.1.16). Catalysed by acetyl-CoA acyltransferase: ABZO29_37960.
Acetyl phosphate <=> Acetyl-CoA. Acetyl-CoA + Orthophosphate <=> CoA + Acetyl phosphate (R00230, EC 2.3.1.8). Catalysed by phosphate acetyltransferase: pta (ABZO29_15215).
(2S)-Lactyl-2-diphospho-5'-guanosine + 7,8-Didemethyl-8-hydroxy-5-deazariboflavin <=> Coenzyme F420-0. 7,8-Didemethyl-8-hydroxy-5-deazariboflavin + (2S)-Lactyl-2-diphospho-5'-guanosine <=> Coenzyme F420-0 + GMP (R09398, EC 2.7.8.28). Catalysed by LPPG:FO 2-phospho-L-lactate transferase: cofD (ABZO29_26460).
L-2,4-Diaminobutanoate <=> N(gamma)-Acetyldiaminobutyrate. L-2,4-Diaminobutanoate + Acetyl-CoA <=> N(gamma)-Acetyldiaminobutyrate + CoA (R06978, EC 2.3.1.178). Catalysed by L-2,4-diaminobutyric acid acetyltransferase: ectA (ABZO29_34435).
L-Ribulose 5-phosphate <=> D-Xylulose 5-phosphate (R05850, EC 5.1.3.4). Catalysed by L-ribulose-5-phosphate 4-epimerase: araD (ABZO29_30775).
2-Dehydro-3-deoxy-6-phospho-D-gluconate <=> Pyruvate + D-Glyceraldehyde 3-phosphate. 2-Dehydro-3-deoxy-6-phospho-D-gluconate <=> D-Glyceraldehyde 3-phosphate + Pyruvate (R05605, EC 4.1.2.14). Catalysed by 2-dehydro-3-deoxyphosphogluconate aldolase / (4S)-4-hydroxy-2-oxoglutarate aldolase: eda (ABZO29_08180), eda (ABZO29_31595).
3-Oxopropanoate <=> Acetyl-CoA. 3-Oxopropanoate + CoA + NAD+ <=> Acetyl-CoA + CO2 + NADH + H+ (R00705, EC 1.2.1.18, 1.2.1.27). Catalysed by malonate-semialdehyde dehydrogenase (acetylating) / methylmalonate-semialdehyde dehydrogenase: ABZO29_42715.
3-Oxopropanoate <=> Acetyl-CoA. 3-Oxopropanoate + CoA + NADP+ <=> Acetyl-CoA + CO2 + NADPH + H+ (R00706, EC 1.2.1.18). Catalysed by malonate-semialdehyde dehydrogenase (acetylating) / methylmalonate-semialdehyde dehydrogenase: ABZO29_42715.
D-Fructose 6-phosphate <=> D-Fructose 1,6-bisphosphate. ATP + D-Fructose 6-phosphate <=> ADP + D-Fructose 1,6-bisphosphate (R00756, EC 2.7.1.11). Catalysed by ATP-dependent phosphofructokinase / diphosphate-dependent phosphofructokinase: ABZO29_15210, ABZO29_38780.
2-Oxo-2,3-dihydrofuran-5-acetate <=> 3-Oxoadipate. 2-Oxo-2,3-dihydrofuran-5-acetate + H2O <=> 3-Oxoadipate (R02991, EC 3.1.1.24). Catalysed by 3-oxoadipate enol-lactonase / 4-carboxymuconolactone decarboxylase: pcaD (ABZO29_08705), pcaC (ABZO29_10860).
Acetaldehyde <=> Acetate. Acetaldehyde + NAD+ + H2O <=> Acetate + NADH + H+ (R00710, EC 1.2.1.3). Catalysed by aldehyde dehydrogenase (NAD+): ABZO29_20340, ABZO29_35415.
Succinate + 2-Hydroxy-2,4-pentadienoate <=> 2-Hydroxy-6-oxonona-2,4-diene-1,9-dioate. 2-Hydroxy-2,4-pentadienoate + Succinate <=> 2-Hydroxy-6-oxonona-2,4-diene-1,9-dioate + H2O (R02603, EC 3.7.1.14). Catalysed by 2-hydroxy-6-oxonona-2,4-dienedioate hydrolase: ABZO29_43095.
Fumarate + Acetoacetate <=> 4-Fumarylacetoacetate. Acetoacetate + Fumarate <=> 4-Fumarylacetoacetate + H2O (R01364, EC 3.7.1.2). Catalysed by fumarylacetoacetase: fahA (ABZO29_19215).
Pyruvate <=> Phosphoenolpyruvate. ATP + Pyruvate <=> ADP + Phosphoenolpyruvate (R00200, EC 2.7.1.40). Catalysed by pyruvate kinase: pyk (ABZO29_15225), pyk (ABZO29_33380).
Enolpyruvoyl-2-diphospho-5'-guanosine + 7,8-Didemethyl-8-hydroxy-5-deazariboflavin <=> Dehydro coenzyme F420-0. Enolpyruvoyl-2-diphospho-5'-guanosine + 7,8-Didemethyl-8-hydroxy-5-deazariboflavin <=> GMP + Dehydro coenzyme F420-0 (R12648, EC 2.7.8.28). Catalysed by LPPG:FO 2-phospho-L-lactate transferase: cofD.
Pyruvate <=> Acetyl-CoA. Pyruvate + CoA + NAD+ <=> Acetyl-CoA + CO2 + NADH + H+ (R00209, EC 1.2.1.104). Catalysed by pyruvate dehydrogenase E1 component subunit alpha: pdhA (ABZO29_43665); pyruvate dehydrogenase E1 component: aceE (ABZO29_30980), aceE (ABZO29_32450); dihydrolipoyl dehydrogenase: lpdA (ABZO29_10715), lpdA (ABZO29_32470).
Pyruvate <=> Acetyl-CoA. Acetyl-CoA + Formate <=> CoA + Pyruvate (R00212, EC 2.3.1.54). Catalysed by formate C-acetyltransferase: pflB (ABZO29_11120).
L-Glutamate <=> L-Glutamine. 2 L-Glutamate + NADP+ <=> L-Glutamine + 2-Oxoglutarate + NADPH + H+ (R00114, EC 1.4.1.13). Catalysed by glutamate synthase (NADPH) large chain: gltB; glutamate synthase (NADPH) small chain: ABZO29_33240.
2-Oxoglutarate <=> Succinyl-CoA. 2-Oxoglutarate + CoA + NAD+ <=> Succinyl-CoA + CO2 + NADH + H+ (R08549, EC 1.2.1.105). Catalysed by dihydrolipoyl dehydrogenase: lpdA.
4-Aminobutanoate <=> Succinate semialdehyde. 4-Aminobutanoate + 2-Oxoglutarate <=> Succinate semialdehyde + L-Glutamate (R01648, EC 2.6.1.19). Catalysed by 4-aminobutyrate aminotransferase / (S)-3-amino-2-methylpropionate transaminase / 5-aminovalerate transaminase: gabT.
L-Glutamate <=> L-Glutamyl-tRNA(Glu). tRNA(Glu) + L-Glutamate + ATP <=> L-Glutamyl-tRNA(Glu) + Diphosphate + AMP (R05578, EC 6.1.1.17). Catalysed by glutamyl-tRNA synthetase: gltX (ABZO29_14585).
5-Aminolevulinate <=> Porphobilinogen. 2 5-Aminolevulinate <=> Porphobilinogen + 2 H2O (R00036, EC 4.2.1.24). Catalysed by porphobilinogen synthase: hemB (ABZO29_19855).
Porphobilinogen <=> Hydroxymethylbilane. 4 Porphobilinogen + H2O <=> Hydroxymethylbilane + 4 Ammonia (R00084, EC 2.5.1.61). Catalysed by hydroxymethylbilane synthase: hemC (ABZO29_19880), hemC (ABZO29_42120).
Uroporphyrinogen III <=> Precorrin 2. 2 S-Adenosyl-L-methionine + Uroporphyrinogen III <=> 2 S-Adenosyl-L-homocysteine + Precorrin 2 (R03194, EC 2.1.1.107). Catalysed by uroporphyrin-III C-methyltransferase / precorrin-2 dehydrogenase / sirohydrochlorin ferrochelatase: cobA (ABZO29_36365).
Precorrin 2 <=> Sirohydrochlorin. Precorrin 2 + NAD+ <=> Sirohydrochlorin + NADH + H+ (R03947, EC 1.3.1.76). Catalysed by uroporphyrin-III C-methyltransferase / precorrin-2 dehydrogenase / sirohydrochlorin ferrochelatase: cobA.
3-Phospho-D-glycerate <=> 3-Phosphonooxypyruvate. 3-Phospho-D-glycerate + NAD+ <=> 3-Phosphonooxypyruvate + NADH + H+ (R01513, EC 1.1.1.95). Catalysed by D-3-phosphoglycerate dehydrogenase / 2-oxoglutarate reductase: ABZO29_39770.
D-Fructose 6-phosphate <=> D-Fructose 1,6-bisphosphate. Diphosphate + D-Fructose 6-phosphate <=> Orthophosphate + D-Fructose 1,6-bisphosphate (R00764, EC 2.7.1.90). Catalysed by ATP-dependent phosphofructokinase / diphosphate-dependent phosphofructokinase: ABZO29_15210, ABZO29_38780.
D-Ribose 5-phosphate <=> 5-Phospho-alpha-D-ribose 1-diphosphate. ATP + D-Ribose 5-phosphate <=> AMP + 5-Phospho-alpha-D-ribose 1-diphosphate (R01049, EC 2.7.6.1). Catalysed by ribose-phosphate pyrophosphokinase: ABZO29_09835.
alpha-D-Glucose 6-phosphate <=> beta-D-Fructose 6-phosphate (R02740, EC 5.3.1.9). Catalysed by glucose-6-phosphate isomerase: pgi.
Homogentisate <=> 4-Maleylacetoacetate. Homogentisate + Oxygen <=> 4-Maleylacetoacetate (R02519, EC 1.13.11.5). Catalysed by homogentisate 1,2-dioxygenase: hmgA (ABZO29_35370).
3,4-Dihydroxybenzoate <=> 3-Carboxy-cis,cis-muconate. 3,4-Dihydroxybenzoate + Oxygen <=> 3-Carboxy-cis,cis-muconate (R01631, EC 1.13.11.3). Catalysed by protocatechuate 3,4-dioxygenase, alpha subunit: pcaG (ABZO29_08695); protocatechuate 3,4-dioxygenase, beta subunit: pcaH (ABZO29_08690).
Formate <=> CO2. Formate + NAD+ <=> H+ + CO2 + NADH (R00519, EC 1.17.1.9). Catalysed by formate dehydrogenase major subunit: fdh (ABZO29_06315), fdhF (ABZO29_43735).
3-Oxopimeloyl-CoA <=> Glutaryl-CoA. 3-Oxopimeloyl-CoA + CoA <=> Glutaryl-CoA + Acetyl-CoA (R05586, EC 2.3.1.16). Catalysed by acetyl-CoA acyltransferase: ABZO29_37960.
Xanthine <=> Urate. Xanthine + NAD+ + H2O <=> Urate + NADH + H+ (R02103, EC 1.17.1.4). Catalysed by xanthine dehydrogenase YagT iron-sulfur-binding subunit: ABZO29_37060.
Urate <=> 5-Hydroxyisourate. Urate + Oxygen + H2O <=> 5-Hydroxyisourate + Hydrogen peroxide (R02106, EC 1.7.3.3). Catalysed by urate oxidase: pucL (ABZO29_11245).
5-Hydroxyisourate <=> 5-Hydroxy-2-oxo-4-ureido-2,5-dihydro-1H-imidazole-5-carboxylate. 5-Hydroxyisourate + H2O <=> 5-Hydroxy-2-oxo-4-ureido-2,5-dihydro-1H-imidazole-5-carboxylate (R06601, EC 3.5.2.17). Catalysed by 5-hydroxyisourate hydrolase: uraH (ABZO29_11250).
(S)-Allantoin <=> Allantoate. (S)-Allantoin + H2O <=> Allantoate (R02425, EC 3.5.2.5). Catalysed by allantoinase: allB (ABZO29_10935).
Allantoate <=> (S)-Ureidoglycolate + Urea. Allantoate + H2O <=> (S)-Ureidoglycolate + Urea (R02422, EC 3.5.3.4). Catalysed by allantoicase: alc (ABZO29_10930).
1,3,7-Trimethyluric acid <=> 3,6,8-Trimethylallantoin. 1,3,7-Trimethyluric acid + Oxygen + 2 H2O <=> 3,6,8-Trimethylallantoin + CO2 + Hydrogen peroxide (R07981, EC 1.7.3.3). Catalysed by urate oxidase: pucL.
Acrylamide <=> Acrylonitrile. Acrylamide <=> Acrylonitrile + H2O (R05379, EC 4.2.1.84). Catalysed by nitrile hydratase subunit alpha: nthA (ABZO29_27085).
D-Glucose 1-phosphate <=> UDP-glucose. UTP + D-Glucose 1-phosphate <=> Diphosphate + UDP-glucose (R00289, EC 2.7.7.9). Catalysed by UTP--glucose-1-phosphate uridylyltransferase: galU (ABZO29_25585).
O-Phospho-L-serine <=> L-Serine. O-Phospho-L-serine + H2O <=> L-Serine + Orthophosphate (R00582, EC 3.1.3.3). Catalysed by phosphoserine phosphatase: serB (ABZO29_34815).
Ethanol <=> Acetaldehyde. Ethanol + NADP+ <=> Acetaldehyde + NADPH + H+ (R00746, EC 1.1.1.2). Catalysed by alcohol dehydrogenase (NADP+): ABZO29_37055.
Ethanol <=> Acetaldehyde. Ethanol + NAD+ <=> Acetaldehyde + NADH + H+ (R00754, EC 1.1.1.1). Catalysed by acetaldehyde dehydrogenase / alcohol dehydrogenase: adhE.
beta-D-Glucose <=> beta-D-Glucose 6-phosphate. Polyphosphate + beta-D-Glucose <=> Polyphosphate + beta-D-Glucose 6-phosphate (R02187, EC 2.7.1.63). Catalysed by polyphosphate glucokinase: ppgK (ABZO29_17000).
alpha-D-Glucose <=> alpha-D-Glucose 6-phosphate. Polyphosphate + alpha-D-Glucose <=> Polyphosphate + alpha-D-Glucose 6-phosphate (R02189, EC 2.7.1.63). Catalysed by polyphosphate glucokinase: ppgK.
D-Glucose 1-phosphate <=> alpha-D-Glucose 6-phosphate (R00959, EC 5.4.2.2). Catalysed by phosphoglucomutase: pgm (ABZO29_04925).
Butanal <=> Butanoyl-CoA. Butanal + CoA + NAD+ <=> Butanoyl-CoA + NADH + H+ (R01172, EC 1.2.1.10). Catalysed by acetaldehyde dehydrogenase / alcohol dehydrogenase: adhE.
Butanoyl-CoA <=> Crotonoyl-CoA. Butanoyl-CoA + NADP+ <=> Crotonoyl-CoA + NADPH + H+ (R09738, EC 1.3.1.86). Catalysed by crotonyl-CoA reductase: ccrA (ABZO29_10630).
myo-Inositol <=> 2,4,6/3,5-Pentahydroxycyclohexanone. myo-Inositol + NAD+ <=> 2,4,6/3,5-Pentahydroxycyclohexanone + NADH + H+ (R01183, EC 1.1.1.18). Catalysed by myo-inositol 2-dehydrogenase / D-chiro-inositol 1-dehydrogenase: ABZO29_07725.
2-Deoxy-5-keto-D-gluconic acid <=> 2-Deoxy-5-keto-D-gluconic acid 6-phosphate. 2-Deoxy-5-keto-D-gluconic acid + ATP <=> 2-Deoxy-5-keto-D-gluconic acid 6-phosphate + ADP (R05661, EC 2.7.1.92). Catalysed by 5-dehydro-2-deoxygluconokinase: iolC (ABZO29_07750), iolC (ABZO29_28090), iolC (ABZO29_42740).
Cholesterol <=> Cholest-4-en-3-one. Cholesterol + Oxygen <=> Cholest-4-en-3-one + Hydrogen peroxide (R01459, EC 1.1.3.6). Catalysed by cholesterol oxidase: ABZO29_18325.
L-Homoserine <=> O-Phospho-L-homoserine. ATP + L-Homoserine <=> ADP + O-Phospho-L-homoserine (R01771, EC 2.7.1.39). Catalysed by homoserine kinase: thrB (ABZO29_15565).
O-Phospho-L-homoserine <=> L-Threonine. O-Phospho-L-homoserine + H2O <=> L-Threonine + Orthophosphate (R01466, EC 4.2.3.1). Catalysed by threonine synthase: thrC (ABZO29_15570), thrC (ABZO29_24300).
Pectin <=> Pectate. Pectin + n H2O <=> n Methanol + Pectate (R02362, EC 3.1.1.11). Catalysed by pectinesterase: ABZO29_23795.
L-Rhamnose <=> L-Rhamnulose (R02437, EC 5.3.1.14). Catalysed by L-rhamnose isomerase / sugar isomerase: rhaI (ABZO29_06475).
N-Succinyl-LL-2,6-diaminoheptanedioate <=> LL-2,6-Diaminoheptanedioate. N-Succinyl-LL-2,6-diaminoheptanedioate + H2O <=> Succinate + LL-2,6-Diaminoheptanedioate (R02734, EC 3.5.1.18). Catalysed by succinyl-diaminopimelate desuccinylase: dapE (ABZO29_16720).
LL-2,6-Diaminoheptanedioate <=> meso-2,6-Diaminoheptanedioate (R02735, EC 5.1.1.7). Catalysed by diaminopimelate epimerase: dapF (ABZO29_13400).
meso-2,6-Diaminoheptanedioate <=> L-Lysine. meso-2,6-Diaminoheptanedioate <=> L-Lysine + CO2 (R00451, EC 4.1.1.20). Catalysed by diaminopimelate decarboxylase: lysA (ABZO29_15580).
2-Carboxy-2,5-dihydro-5-oxofuran-2-acetate <=> 3-Carboxy-cis,cis-muconate (R03307, EC 5.5.1.2). Catalysed by 3-carboxy-cis,cis-muconate cycloisomerase: pcaB (ABZO29_08700).
2-Carboxy-2,5-dihydro-5-oxofuran-2-acetate <=> 2-Oxo-2,3-dihydrofuran-5-acetate. 2-Carboxy-2,5-dihydro-5-oxofuran-2-acetate <=> 2-Oxo-2,3-dihydrofuran-5-acetate + CO2 (R03470, EC 4.1.1.44). Catalysed by 3-oxoadipate enol-lactonase / 4-carboxymuconolactone decarboxylase: pcaD, pcaC.
D-Allose 6-phosphate <=> D-Allulose 6-phosphate (R09030, EC 5.3.1.6). Catalysed by ribose 5-phosphate isomerase B: ABZO29_40820.
7-Methyl-3-oxo-6-octenoyl-CoA <=> 5-Methylhex-4-enoyl-CoA + Acetyl-CoA. 7-Methyl-3-oxo-6-octenoyl-CoA + CoA <=> 5-Methylhex-4-enoyl-CoA + Acetyl-CoA (R08091, EC 2.3.1.16). Catalysed by acetyl-CoA acyltransferase: ABZO29_37960.
5-Methyl-3-oxo-4-hexenoyl-CoA <=> 3-Methylcrotonyl-CoA. 5-Methyl-3-oxo-4-hexenoyl-CoA + CoA <=> 3-Methylcrotonyl-CoA + Acetyl-CoA (R08095, EC 2.3.1.16). Catalysed by acetyl-CoA acyltransferase: ABZO29_37960.
O-Phospho-L-serine <=> 3-Phosphonooxypyruvate. O-Phospho-L-serine + 2-Oxoglutarate <=> 3-Phosphonooxypyruvate + L-Glutamate (R04173, EC 2.6.1.52). Catalysed by phosphoserine aminotransferase: serC (ABZO29_24570).
2,3,4,5-Tetrahydrodipicolinate <=> (2S,4S)-4-Hydroxy-2,3,4,5-tetrahydrodipicolinate. 2,3,4,5-Tetrahydrodipicolinate + NAD+ + H2O <=> (2S,4S)-4-Hydroxy-2,3,4,5-tetrahydrodipicolinate + NADH + H+ (R04198, EC 1.17.1.8). Catalysed by 4-hydroxy-tetrahydrodipicolinate reductase: dapB (ABZO29_13700).
2,3,4,5-Tetrahydrodipicolinate <=> (2S,4S)-4-Hydroxy-2,3,4,5-tetrahydrodipicolinate. 2,3,4,5-Tetrahydrodipicolinate + NADP+ + H2O <=> (2S,4S)-4-Hydroxy-2,3,4,5-tetrahydrodipicolinate + NADPH + H+ (R04199, EC 1.17.1.8). Catalysed by 4-hydroxy-tetrahydrodipicolinate reductase: dapB.
2,3,4,5-Tetrahydrodipicolinate <=> N-Succinyl-2-L-amino-6-oxoheptanedioate. Succinyl-CoA + 2,3,4,5-Tetrahydrodipicolinate + H2O <=> CoA + N-Succinyl-2-L-amino-6-oxoheptanedioate (R04365, EC 2.3.1.117). Catalysed by 2,3,4,5-tetrahydropyridine-2,6-dicarboxylate N-succinyltransferase: dapD (ABZO29_34025).
Chloroacetaldehyde <=> Chloroacetic acid. Chloroacetaldehyde + NAD+ + H2O <=> Chloroacetic acid + NADH + H+ (R05286, EC 1.2.1.3). Catalysed by aldehyde dehydrogenase (NAD+): ABZO29_20340, ABZO29_35415.
Chloroacetic acid <=> Glycolate. Chloroacetic acid + H2O <=> Glycolate + Hydrochloric acid (R05287, EC 3.8.1.2). Catalysed by 2-haloacid dehalogenase: ABZO29_03275.
trans-3-Chloro-2-propene-1-ol <=> trans-3-Chloroallyl aldehyde. trans-3-Chloro-2-propene-1-ol + NAD+ <=> trans-3-Chloroallyl aldehyde + NADH + H+ (R05233, EC 1.1.1.1). Catalysed by acetaldehyde dehydrogenase / alcohol dehydrogenase: adhE.
trans-3-Chloroallyl aldehyde <=> trans-3-Chloroacrylic acid. trans-3-Chloroallyl aldehyde + H2O <=> trans-3-Chloroacrylic acid + 2 H+ (R05237, EC 1.2.1.3). Catalysed by aldehyde dehydrogenase (NAD+): ABZO29_20340, ABZO29_35415.
cis-3-Chloro-2-propene-1-ol <=> cis-3-Chloroallyl aldehyde. cis-3-Chloro-2-propene-1-ol + NAD+ <=> cis-3-Chloroallyl aldehyde + NADH + H+ (R05234, EC 1.1.1.1). Catalysed by acetaldehyde dehydrogenase / alcohol dehydrogenase: adhE.
cis-3-Chloroallyl aldehyde <=> cis-3-Chloroacrylic acid. cis-3-Chloroallyl aldehyde + H2O <=> cis-3-Chloroacrylic acid + 2 H+ (R05238, EC 1.2.1.3). Catalysed by aldehyde dehydrogenase (NAD+): ABZO29_20340, ABZO29_35415.
Benzoylacetyl-CoA <=> Benzoyl-CoA. Benzoylacetyl-CoA + CoA <=> Benzoyl-CoA + Acetyl-CoA (R05506, EC 2.3.1.16). Catalysed by acetyl-CoA acyltransferase: ABZO29_37960.
3-(2,3-Dihydroxyphenyl)propanoate <=> 2-Hydroxy-6-oxonona-2,4-diene-1,9-dioate. 3-(2,3-Dihydroxyphenyl)propanoate + Oxygen <=> 2-Hydroxy-6-oxonona-2,4-diene-1,9-dioate (R04376, EC 1.13.11.16). Catalysed by 2,3-dihydroxyphenylpropionate 1,2-dioxygenase: ABZO29_43120.
Phenylpropanoate <=> cis-3-(Carboxy-ethyl)-3,5-cyclo-hexadiene-1,2-diol. Phenylpropanoate + Oxygen + NADH + H+ <=> cis-3-(Carboxy-ethyl)-3,5-cyclo-hexadiene-1,2-diol + NAD+ (R06782, EC 1.14.12.19). Catalysed by 3-phenylpropionate/trans-cinnamate dioxygenase ferredoxin component: ABZO29_39910.
cis-3-(Carboxy-ethyl)-3,5-cyclo-hexadiene-1,2-diol <=> 3-(2,3-Dihydroxyphenyl)propanoate. cis-3-(Carboxy-ethyl)-3,5-cyclo-hexadiene-1,2-diol + NAD+ <=> 3-(2,3-Dihydroxyphenyl)propanoate + NADH + H+ (R06784, EC 1.3.1.87). Catalysed by 2,3-dihydroxy-2,3-dihydrophenylpropionate dehydrogenase: hcaB.
Urea-1-carboxylate <=> CO2. Urea-1-carboxylate + H2O <=> 2 CO2 + 2 Ammonia (R00005, EC 3.5.1.54). Catalysed by allophanate hydrolase: atzF (ABZO29_35950).
1-Hydroxymethylnaphthalene <=> 1-Naphthaldehyde. 1-Hydroxymethylnaphthalene + NAD+ <=> 1-Naphthaldehyde + NADH + H+ (R06917, EC 1.1.1.1). Catalysed by acetaldehyde dehydrogenase / alcohol dehydrogenase: adhE.
(2-Naphthyl)methanol <=> 2-Naphthaldehyde. (2-Naphthyl)methanol + NAD+ <=> 2-Naphthaldehyde + NADH + H+ (R06927, EC 1.1.1.1). Catalysed by acetaldehyde dehydrogenase / alcohol dehydrogenase: adhE.
Phenylacetonitrile <=> 2-Phenylacetamide. Phenylacetonitrile + H2O <=> 2-Phenylacetamide (R07854, EC 4.2.1.84). Catalysed by nitrile hydratase subunit alpha: nthA.
Bromoxynil <=> 3,5-Dibromo-4-hydroxybenzamide. Bromoxynil + H2O <=> 3,5-Dibromo-4-hydroxybenzamide (R07780, EC 4.2.1.84). Catalysed by nitrile hydratase subunit alpha: nthA.
Benzonitrile <=> Benzamide. Benzonitrile + H2O <=> Benzamide (R05596, EC 4.2.1.84). Catalysed by nitrile hydratase subunit alpha: nthA.
1D-chiro-Inositol <=> 1-Keto-D-chiro-inositol. 1D-chiro-Inositol + NAD+ <=> 1-Keto-D-chiro-inositol + NADH + H+ (R09951, EC 1.1.1.369). Catalysed by myo-inositol 2-dehydrogenase / D-chiro-inositol 1-dehydrogenase: ABZO29_07725.
3,24-Dioxocholest-4-en-26-oyl-CoA <=> 3-Oxochol-4-en-24-oyl-CoA. 3,24-Dioxocholest-4-en-26-oyl-CoA + CoA <=> 3-Oxochol-4-en-24-oyl-CoA + Propanoyl-CoA (R13467, EC 2.3.1.16). Catalysed by acetyl-CoA acyltransferase: ABZO29_37960.
3,22-Dioxochol-4-en-24-oyl-CoA <=> 3-Oxopregnene-20-carboxyl-CoA. 3,22-Dioxochol-4-en-24-oyl-CoA + CoA <=> 3-Oxopregnene-20-carboxyl-CoA + Acetyl-CoA (R13471, EC 2.3.1.16). Catalysed by acetyl-CoA acyltransferase: ABZO29_37960.
(2E)-3-[(3aS,4S,5R,7aS)-5-Hydroxy-7a-methyl-1-oxooctahydro-1H-inden-4-yl]prop-2-enoyl-CoA <=> 3-[(3aS,4S,5R,7aS)-5-Hydroxy-7a-methyl-1-oxooctahydro-1H-inden-4-yl]-3-hydroxypropanoyl-CoA. (2E)-3-[(3aS,4S,5R,7aS)-5-Hydroxy-7a-methyl-1-oxooctahydro-1H-inden-4-yl]prop-2-enoyl-CoA + H2O <=> 3-[(3aS,4S,5R,7aS)-5-Hydroxy-7a-methyl-1-oxooctahydro-1H-inden-4-yl]-3-hydroxypropanoyl-CoA (R13477, EC 4.2.1.-). Catalysed by enoyl-CoA hydratase: ABZO29_35460.
3-[(3aS,4S,5R,7aS)-5-Hydroxy-7a-methyl-1-oxooctahydro-1H-inden-4-yl]-3-oxopropanoyl-CoA <=> (3aS,4S,5R,7aS)-5-Hydroxy-7a-methyl-1-oxooctahydro-1H-indene-4-carboxyl-CoA + Acetyl-CoA. 3-[(3aS,4S,5R,7aS)-5-Hydroxy-7a-methyl-1-oxooctahydro-1H-inden-4-yl]-3-oxopropanoyl-CoA + CoA <=> (3aS,4S,5R,7aS)-5-Hydroxy-7a-methyl-1-oxooctahydro-1H-indene-4-carboxyl-CoA + Acetyl-CoA (R13479, EC 2.3.1.16). Catalysed by acetyl-CoA acyltransferase: ABZO29_37960.
(3R)-2-(2-carboxyethyl)-3-methyl-6-oxocyclohex-1-ene-1-carboxyl-CoA <=> 9-Carboxy-6-methyl-3,7-dioxononanoyl-CoA. (3R)-2-(2-carboxyethyl)-3-methyl-6-oxocyclohex-1-ene-1-carboxyl-CoA + H2O <=> 9-Carboxy-6-methyl-3,7-dioxononanoyl-CoA (R13482, EC 4.1.-.-). Catalysed by COCHEA-CoA hydrolase alpha subunit: ABZO29_33320.
9-Carboxy-6-methyl-3,7-dioxononanoyl-CoA <=> 7-Carboxy-4-methyl-5-oxoheptanoyl-CoA. 9-Carboxy-6-methyl-3,7-dioxononanoyl-CoA + CoA <=> 7-Carboxy-4-methyl-5-oxoheptanoyl-CoA + Acetyl-CoA (R13483, EC 2.3.1.16). Catalysed by acetyl-CoA acyltransferase: ABZO29_37960.

The pathway described above: Microbial metabolism in diverse environments - Streptomyces secundicynarae
KEGG pathway ssec01120
Class: Pathway map

[Modules complete in this genome]
Ectoine biosynthesis, aspartate => ectoine (M00033)
Pentose phosphate pathway, oxidative phase, glucose-6P => ribulose-5P (M00006)
Pentose phosphate pathway, non-oxidative phase, fructose-6P => ribose-5P (M00007)
Assimilatory sulfate reduction, sulfate => H2S (M00176)
Dissimilatory nitrate reduction, nitrate => ammonia (M00530)
Phosphate acetyltransferase-acetate kinase pathway, acetyl-CoA => acetate (M00579)
